A KEGG organism pathway
Organism: Burkholderia pseudomallei NAU35A-3 (Prokaryotes > Bacteria > Betaproteobacteria > Burkholderia)
Derived from the reference map by orthology, which does not show that the pathway is active here.

[Reaction sequence 1]
(1) Anthranilate => Catechol. Anthranilate + Oxygen + NADH + H+ <=> Catechol + Ammonia + CO2 + NAD+ (R00823, EC 1.14.12.1). Catalysed by anthranilate 1,2-dioxygenase large subunit: BBU_4122; anthranilate 1,2-dioxygenase small subunit: BBU_4123; anthranilate 1,2-dioxygenase ferredoxin component: ndoA (BBU_4124); anthranilate 1,2-dioxygenase ferredoxin reductase component: BBU_4125. Alternatively: Anthranilate + Oxygen + NADPH + H+ <=> Catechol + Ammonia + CO2 + NADP+ (R00825, EC 1.14.12.1). Catalysed by anthranilate 1,2-dioxygenase large subunit: BBU_4122; anthranilate 1,2-dioxygenase small subunit: BBU_4123; anthranilate 1,2-dioxygenase ferredoxin component: ndoA; anthranilate 1,2-dioxygenase ferredoxin reductase component: BBU_4125.

[Further reactions]
* Anthranilate => Anthraniloyl-CoA. ATP + Anthranilate + CoA <=> AMP + Diphosphate + Anthraniloyl-CoA (R00982, EC 6.2.1.32). Catalysed by 2-aminobenzoate-CoA ligase: BBU_5566.
* Benzoyl phosphate => Benzoate. Benzoyl phosphate + H2O <=> Benzoate + Orthophosphate (R01421, EC 3.6.1.7). Catalysed by acylphosphatase: acyP (BBU_3831).
* 4-Hydroxy-3-methoxy-benzaldehyde => Vanillate. 4-Hydroxy-3-methoxy-benzaldehyde + NAD+ + H2O <=> Vanillate + NADH + H+ (R05699, EC 1.2.1.67). Catalysed by vanillin dehydrogenase: BBU_5258.
* 4-Hydroxybenzaldehyde => 4-Hydroxybenzoate. 4-Hydroxybenzaldehyde + NAD+ + H2O <=> 4-Hydroxybenzoate + NADH + H+ (R01293, EC 1.2.1.28). Catalysed by benzaldehyde dehydrogenase (NAD): BBU_1337.
* 4-Hydroxyphenylglyoxylate => 4-Hydroxybenzaldehyde. 4-Hydroxyphenylglyoxylate <=> 4-Hydroxybenzaldehyde + CO2 (R02672, EC 4.1.1.7). Catalysed by benzoylformate decarboxylase: mdlC (BBU_1338).
* Links Ferulate and Feruloyl-CoA. Ferulate + CoA + ATP <=> Feruloyl-CoA + Products of ATP breakdown (R05744, EC 6.2.1.34). Catalysed by trans-feruloyl-CoA synthase: BBU_5257.
* alpha-Oxo-benzeneacetic acid => Benzaldehyde. alpha-Oxo-benzeneacetic acid <=> Benzaldehyde + CO2 (R01764, EC 4.1.1.7). Catalysed by benzoylformate decarboxylase: mdlC.
* Benzaldehyde => Benzoate. Benzaldehyde + NAD+ + H2O <=> Benzoate + NADH + H+ (R01419, EC 1.2.1.28). Catalysed by benzaldehyde dehydrogenase (NAD): BBU_1337.
* Phenol => 4-Hydroxybenzoate. 4-Hydroxybenzoate <=> Phenol + CO2 (R01238, EC 4.1.1.61). Catalysed by flavin prenyltransferase: BBU_2470.
* Crotonoyl-CoA => (S)-3-Hydroxybutanoyl-CoA. (S)-3-Hydroxybutanoyl-CoA <=> Crotonoyl-CoA + H2O (R03026, EC 4.2.1.17). Catalysed by enoyl-CoA hydratase: BBU_2510.
* Thiobenzamide => Thiobenzamide S-oxide. Thiobenzamide + Oxygen + NADPH + H+ <=> Thiobenzamide S-oxide + NADP+ + H2O (R07836, EC 1.14.13.-). Catalysed by monooxygenase: ethA (BBU_4039).
* Thiobenzamide S-oxide => Thiobenzamide S,S-dioxide. Thiobenzamide S-oxide + NADPH + H+ + Oxygen <=> Thiobenzamide S,S-dioxide + NADP+ + H2O (R07837, EC 1.14.13.-). Catalysed by monooxygenase: ethA.
* Benzamide => Benzoate. Benzamide + H2O <=> Benzoate + Ammonia (R05590, EC 3.5.1.4). Catalysed by amidase: BBU_1022, BBU_2252, BBU_3679, BBU_4370, BBU_5120.

[Other genes on the map]
* BBU_5259: P-hydroxycinnamoyl CoA hydratase/lyase [K18383; EC 4.1.2.61]

The pathway described above: Aminobenzoate degradation - Burkholderia pseudomallei NAU35A-3
KEGG pathway bpsa00627
Class: Metabolism > Xenobiotics biodegradation and metabolism

[Modules complete in this genome]
* Anthranilate degradation, anthranilate => catechol (M00637)
